# De Novo Triacylglycerol Biosynthesis TG(8:0/a-13:0/i-15:0) (SMP0037392, PW038295)

Organism: Homo sapiens
Category: Metabolic

## Description
A triglyceride (TG, triacylglycerol, TAG, or triacylglyceride) is an ester derived from glycerol and three fatty acids. Triglycerides are the main constituents of body fat in humans and other animals, as well as vegetable fat. They are also present in the blood to enable the bidirectional transference of adipose fat and blood glucose from the liver, and are a major component of human skin oils. (Wikipedia) De novo biosynthesis of triglycerides is also known as the phosphatidic acid pathway, and it is mainly associated with the liver and adipose tissue. All membrane-localized enzymes are coloured dark green in the image. First, dihydroxyacetone phosphate (or glycerone phosphate) from glycolysis is used by the cytosolic enzyme glycerol-3-phosphate dehydrogenase [NAD(+)] to synthesize sn-glycerol 3-phosphate. Second, the mitochondrial outer membrane enzyme glycerol-3-phosphate acyltransferase esterifies an acyl-group to the sn-1 position of sn-glycerol 3-phosphate to form 1-acyl-sn-glycerol 3-phosphate (lysophosphatidic acid or LPA). The next three steps are localized to the endoplasmic reticulum membrane. The enzyme 1-acyl-sn-glycerol-3-phosphate acyltransferase converts LPA into phosphatidic acid (1,2-diacyl-sn-glycerol 3-phosphate) by esterifying an acyl-group to the sn-2 position of the glycerol backbone. Next, magnesium-dependent phosphatidate phosphatase catalyzes the conversion of phosphatidic acid into diacylglycerol. Last, the enzyme diacylglycerol O-acyltransferase synthesizes triacylglycerol from diacylglycerol and a fatty acyl-CoA.

## Proteins
Glycerol-3-phosphate acyltransferase 1, mitochondrial (GPAM, Q9HCL2); Glycerol-3-phosphate dehydrogenase [NAD(+)], cytoplasmic (GPD1, P21695); 1-acyl-sn-glycerol-3-phosphate acyltransferase alpha (AGPAT1, Q99943); Diacylglycerol O-acyltransferase 1 (DGAT1, O75907); Phosphatidate phosphatase LPIN1 (LPIN1, Q14693)

## Metabolites
Anteisotridecanoyl-CoA; Coenzyme A; DG(8:0/a-13:0/0:0); Dihydroxyacetone phosphate; Glycerol 3-phosphate; Hydrogen Ion; Isopentadecanoyl-CoA; LPA(8:0/0:0); NAD; NADH; Octanoyl-CoA; PA(8:0/a-13:0); Phosphate; TG(8:0/a-13:0/i-15:0); Water

## Steps
1. NADH + Dihydroxyacetone phosphate + Hydrogen Ion => NAD + Glycerol 3-phosphate; catalyst: Glycerol-3-phosphate dehydrogenase [NAD(+)], cytoplasmic (GPD1)
2. Octanoyl-CoA + Glycerol 3-phosphate => Coenzyme A + LPA(8:0/0:0); catalyst: Glycerol-3-phosphate acyltransferase 1, mitochondrial (GPAM)
3. LPA(8:0/0:0) + Anteisotridecanoyl-CoA => Coenzyme A + PA(8:0/a-13:0); catalyst: 1-acyl-sn-glycerol-3-phosphate acyltransferase alpha (AGPAT1)
4. Water + PA(8:0/a-13:0) => DG(8:0/a-13:0/0:0) + Phosphate; catalyst: Phosphatidate phosphatase LPIN1 (LPIN1)
5. Isopentadecanoyl-CoA + DG(8:0/a-13:0/0:0) => Coenzyme A + TG(8:0/a-13:0/i-15:0); catalyst: Diacylglycerol O-acyltransferase 1 (DGAT1)

## Linked pathways
Glycolysis via Dihydroxyacetone phosphate

## References
PMID 18238778, PMID 21873652, PMID 16214399, PMID 8944226, PMID 24549054, PMID 7772607, PMID 14702039, PMID 17974005